Pathway: Thiamine metabolism - Massilia sp. NR 4-1
KEGG pathway mnr00730
Organism: Massilia sp. NR 4-1 (Prokaryotes > Bacteria > Betaproteobacteria > Massilia)
Projected from a reference pathway through KEGG orthologs, so not all of it need apply to this organism.
Class: Metabolism > Metabolism of cofactors and vitamins

Thiamine biosynthesis, prokaryotes, AIR (+ DXP/tyrosine) => TMP/TPP (module M00127, partly present):
1) Sulfur-carrier protein => Adenylyl-[sulfur-carrier protein]. Reaction R07459. No gene is listed for this step.
2) Adenylyl-[sulfur-carrier protein] => Thiocarboxy-[sulfur-carrier protein]. Reaction R07461. No gene is listed for this step.
3) New starting compound: L-Tyrosine => Iminoglycine. Reaction R10246. No gene is listed for this step.
4) 1-Deoxy-D-xylulose 5-phosphate + Iminoglycine + Thiocarboxy-[sulfur-carrier protein] => 2-[(2R,5Z)-2-Carboxy-4-methylthiazol-5(2H)-ylidene]ethyl phosphate. 1-Deoxy-D-xylulose 5-phosphate + Iminoglycine + Thiocarboxy-[sulfur-carrier protein] <=> 2-[(2R,5Z)-2-Carboxy-4-methylthiazol-5(2H)-ylidene]ethyl phosphate + Sulfur-carrier protein + 2 H2O (R10247, EC 2.8.1.10). Catalysed by thiazole synthase: ACZ75_14655.
5) 2-[(2R,5Z)-2-Carboxy-4-methylthiazol-5(2H)-ylidene]ethyl phosphate => 2-(2-Carboxy-4-methylthiazol-5-yl)ethyl phosphate. Reaction R09977. No gene is listed for this step.
6) New starting compound: Aminoimidazole ribotide => 4-Amino-2-methyl-5-(phosphooxymethyl)pyrimidine. Aminoimidazole ribotide + S-Adenosyl-L-methionine <=> 4-Amino-2-methyl-5-(phosphooxymethyl)pyrimidine + 5'-Deoxyadenosine + L-Methionine + Formate + CO (R03472, EC 4.1.99.17). Catalysed by phosphomethylpyrimidine synthase: ACZ75_14665.
7) 4-Amino-2-methyl-5-(phosphooxymethyl)pyrimidine => 4-Amino-5-hydroxymethyl-2-methylpyrimidine diphosphate. ATP + 4-Amino-2-methyl-5-(phosphooxymethyl)pyrimidine <=> ADP + 4-Amino-5-hydroxymethyl-2-methylpyrimidine diphosphate (R04509, EC 2.7.4.7). Catalysed by hydroxymethylpyrimidine/phosphomethylpyrimidine kinase: ACZ75_23065.
8) 4-Amino-5-hydroxymethyl-2-methylpyrimidine diphosphate + 2-(2-Carboxy-4-methylthiazol-5-yl)ethyl phosphate => Thiamin monophosphate. 4-Amino-5-hydroxymethyl-2-methylpyrimidine diphosphate + 2-(2-Carboxy-4-methylthiazol-5-yl)ethyl phosphate <=> Thiamin monophosphate + Diphosphate + CO2 (R10712, EC 2.5.1.3). Catalysed by thiamine-phosphate pyrophosphorylase: ACZ75_14640.
9) Thiamin monophosphate => Thiamin diphosphate. ATP + Thiamin monophosphate <=> ADP + Thiamin diphosphate (R00617, EC 2.7.4.16). Catalysed by thiamine-monophosphate kinase: ACZ75_22225.

Thiamine salvage pathway, HMP/HET => TMP (module M00899, partly present):
1) 5-(2-Hydroxyethyl)-4-methylthiazole => 4-Methyl-5-(2-phosphooxyethyl)thiazole. Reaction R04448. No gene is listed for this step.
2) New starting compound: 4-Amino-5-hydroxymethyl-2-methylpyrimidine => 4-Amino-2-methyl-5-(phosphooxymethyl)pyrimidine. ATP + 4-Amino-5-hydroxymethyl-2-methylpyrimidine <=> ADP + 4-Amino-2-methyl-5-(phosphooxymethyl)pyrimidine (R03471, EC 2.7.1.49). Catalysed by hydroxymethylpyrimidine/phosphomethylpyrimidine kinase: ACZ75_23065.
3) 4-Amino-2-methyl-5-(phosphooxymethyl)pyrimidine => 4-Amino-5-hydroxymethyl-2-methylpyrimidine diphosphate. Reaction R04509 (ACZ75_23065), as in step 7 of module M00127.
4) 4-Amino-5-hydroxymethyl-2-methylpyrimidine diphosphate + 4-Methyl-5-(2-phosphooxyethyl)thiazole => Thiamin monophosphate. 4-Amino-5-hydroxymethyl-2-methylpyrimidine diphosphate + 4-Methyl-5-(2-phosphooxyethyl)thiazole <=> Diphosphate + Thiamin monophosphate (R03223, EC 2.5.1.3). Catalysed by thiamine-phosphate pyrophosphorylase: ACZ75_14640.

Further reactions:
- Thiamin monophosphate => Thiamine. Thiamin monophosphate + H2O <=> Thiamine + Orthophosphate (R02135, EC 3.1.3.1, 3.1.3.100). Catalysed by alkaline phosphatase: ACZ75_22880, ACZ75_22885, ACZ75_15530, ACZ75_15535; ribosome biogenesis GTPase / thiamine phosphate phosphatase: ACZ75_18875, ACZ75_11180.
- Thiamin diphosphate => Thiamin monophosphate. Thiamin diphosphate + H2O <=> Thiamin monophosphate + Orthophosphate (R00615, EC 3.6.1.-). Catalysed by ribosome biogenesis GTPase / thiamine phosphate phosphatase: ACZ75_18875, ACZ75_11180.
- Thiamin diphosphate => Thiamin triphosphate. Thiamin diphosphate + ADP <=> Thiamin triphosphate + AMP (R11319, EC 2.7.4.3). Catalysed by adenylate kinase: ACZ75_11865.
- D-Glyceraldehyde 3-phosphate + Pyruvate => 1-Deoxy-D-xylulose 5-phosphate. Pyruvate + D-Glyceraldehyde 3-phosphate <=> 1-Deoxy-D-xylulose 5-phosphate + CO2 (R05636, EC 2.2.1.7). Catalysed by 1-deoxy-D-xylulose-5-phosphate synthase: ACZ75_14550.
- [Enzyme]-cysteine + L-Cysteine => [Enzyme]-S-sulfanylcysteine. [Enzyme]-cysteine + L-Cysteine <=> [Enzyme]-S-sulfanylcysteine + L-Alanine (R07460, EC 2.8.1.7). Catalysed by cysteine desulfurase: ACZ75_00325, ACZ75_17130.
